Thiamine metabolism in Liquorilactobacillus uvarum DSM 19971
Subsystem of Lactobacillus uvarum DSM 19971 (Tjmoutinho/Lactobacillus), a genome-scale metabolic model of Liquorilactobacillus uvarum DSM 19971. It holds 3 reactions and 3 genes.
The model file names no subsystems; reactions are grouped by the subsystem or pathway that their identifiers have in BiGG, VMH, KEGG or MetaCyc, so a group may be only a fragment of its pathway.

1. ATP:thiamine diphosphotransferase, EC 2.7.6.2
   ATP + Thiamin ⇌ AMP + TPP + H+  (cytosol)
   Genes: 1423812_._3_._peg_._1468

2. ATP:thiamin-phosphate phosphotransferase, EC 2.7.4.16
   ATP + H+ + Thiamine phosphate ⇌ ADP + TPP  (cytosol)
   Genes: 1423812_._3_._peg_._110

3. Thiamin hydrolase, EC 3.5.99.2
   H2O + Thiamin → H+ + Toxopyrimidine + 4-Methyl-5--2-hydroxyethyl-thiazole  (cytosol)
   Genes: 1423812_._3_._peg_._2701

Genes: 1423812_._3_._peg_._1468, 1423812_._3_._peg_._2701, 1423812_._3_._peg_._110